Bile acid metabolism in Escherichia coli B799
Subsystem of AGORA2 Escherichia coli B799, a genome-scale metabolic model of Escherichia coli B799, version 2.01. It holds 6 reactions and 2 genes.

reaction | equation | compartment | EC | gene rule | PMID
7AHSDH: 7-alpha-hydroxysteroid dehydrogenase | Cholate + NAD+ <-> 3alpha,12alpha-Dihydroxy-7-oxo-5beta-cholanate + H+ + NADH | cytosol | - | - | -
7AHSDHepp: 7-alpha hydroxysteroid dehydrogenase, NAD+ dependent, cholate specific, periplasmatic | Cholate [periplasm] + NAD+ [cytosol] <-> 3alpha,12alpha-Dihydroxy-7-oxo-5beta-cholanate [periplasm] + H+ [cytosol] + NADH [cytosol] | several | - | - | -
CDCA7aHSDHepp: 7-alpha hydroxysteroid dehydrogenase, NAD+ dependent, chenodeoxycholate specific, periplasmatic | chenodeoxycholate [periplasm] + NAD+ [cytosol] <-> 7-Dehydrochenodeoxycholate [periplasm] + H+ [cytosol] + NADH [cytosol] | several | - | - | -
GDCABSHepp: Glycodeoxycholate hydrolysis by bile salt hydrolase (EC 3.5.1.24), periplasmatic | Glycodeoxycholic Acid + H2O -> deoxycholic acid + Glycine + H+ | periplasm | - | - | -
HC01459OR: rxn03289 | 3alpha,7alpha,12alpha,24-Tetrahydroxy-5beta-cholestanoyl-CoA + NAD+ <-> 3alpha,7alpha,12alpha-trihydroxy-24-oxo-5beta-cholestan-26-oyl-CoA(4-) + H+ + NADH | cytosol | - | ESTG_RS20925 or ESTG_RS12245 | -
TDCABSHepp: Taurodeoxycholate hydrolysis by bile salt hydrolase (EC 3.5.1.24), periplasmatic | H2O + Taurodeoxycholic acid -> deoxycholic acid + Taurine | periplasm | - | - | -